Methionine Metabolism in an organism or community that the file does not name
Subsystem of SRR9220011.asm1 (Gibbons-Lab/2021_microbiome_course_data), a genome-scale metabolic model of an organism or community that the file does not name. It holds 32 reactions and 30 genes.
The model file names no subsystems; reactions are grouped by the subsystem or pathway that their identifiers have in BiGG, VMH, KEGG or MetaCyc, so a group may be only a fragment of its pathway.

reaction | equation | compartment | EC | gene rule | PMID
ARD_1: Acireductone dioxygenase | 1,2-Dihydroxy-5-(methylthio)pent-1-en-3-one + O2 -> 4-Methylthio-2-oxobutanoate + Formate + H+ | cytosol | 1.13.11.54 | - | -
ARAT: Methionine transaminase | 4-Methylthio-2-oxobutanoate + L-Glutamate <-> 2-Oxoglutarate + H+ + L-Methionine | cytosol | 2.6.1.5, 2.6.1.57 | k141_169_19 or k141_193_27 | -
METAT: Methionine adenosyltransferase | ATP + H2O + L-Methionine -> S-Adenosyl-L-methionine + Phosphate + Diphosphate | cytosol | 2.5.1.6 | k141_117_21 or k141_35_15 or (k141_117_21 and k141_185_53) | -
CYTOM: Cytosine 5 methyltransferase | S-Adenosyl-L-methionine + Cytosine <-> 5-Methylcytosine + S-Adenosyl-L-homocysteine + H+ | cytosol | 2.1.1.37 | k141_139_65 | -
AHCYSNS: S-adenosylhomocysteine nucleosidase | S-Adenosyl-L-homocysteine + H2O -> Adenine + S-Ribosyl-L-homocysteine | cytosol | 3.2.2.9 | k141_31_26 or k141_31_27 | -
RHCCE: S-ribosylhomocysteine cleavage enzyme | S-Ribosyl-L-homocysteine -> 4,5-dihydroxy-2,3-pentanedione + L-Homocysteine | cytosol | 4.4.1.21 | k141_143_31 | -
AI2K: Autoinducer-2 kinase | ATP + 4,5-dihydroxy-2,3-pentanedione -> ADP + (4S)-4-hydroxy-5-phosphonooxypentane-2,3-dione + H+ | cytosol | - | k141_241_25 | -
PAI2I: Phospho-AI-2 isomerase | (4S)-4-hydroxy-5-phosphonooxypentane-2,3-dione -> 3-hydroxy-5-phosphonooxypentane-2,4-dione | cytosol | - | k141_147_9 | -
PAI2T: 3-hydroxy-2,4-pentadione 5-phosphate thiolase | CoA + 3-hydroxy-5-phosphonooxypentane-2,4-dione -> Acetyl-CoA + Dihydroxyacetone phosphate | cytosol | - | k141_147_8 | -
HSERTA: Homoserine O trans acetylase | Acetyl-CoA + L-Homoserine -> O Acetyl L homoserine + CoA | cytosol | 2.3.1.31 | k141_207_20 or k141_78_15 | -
AHSERL: O acetylhomoserine  thiol  lyase | O Acetyl L homoserine + Methanethiol -> Acetate + H+ + L-Methionine | cytosol | 2.5.1.49 | k141_292_12 | -
METB1: Metb1 (rev) | O Acetyl L homoserine + L-Cysteine <-> Acetate + L-Cystathionine + H+ | cytosol | 2.5.1.48 | k141_106_119 or k141_3_43 | -
CYSTGL: Cystathionine g lyase | L-Cystathionine + H2O -> 2-Oxobutanoate + L-Cysteine + Ammonium | cytosol | 4.4.1.1 | k141_207_20 or k141_3_43 | -
SHSL1: O-succinylhomoserine lyase (L-cysteine) | L-Cysteine + O-Succinyl-L-homoserine -> L-Cystathionine + H+ + Succinate | cytosol | 2.5.1.48 | k141_106_119 or k141_3_43 | -
CYSTL: Cystathionine b-lyase | L-Cystathionine + H2O -> L-Homocysteine + Ammonium + Pyruvate | cytosol | 4.4.1.8 | k141_106_119 or k141_207_20 or k141_226_75 or k141_263_60 or k141_3_43 | -
AHCi: Adenosylhomocysteinase | S-Adenosyl-L-homocysteine + H2O <-> Adenosine + L-Homocysteine | cytosol | 3.3.1.1 | k141_31_26 | -
CYSTS: Cystathionine beta synthase | L-Homocysteine + L-Serine -> L-Cystathionine + H2O | cytosol | 4.2.1.22 | k141_292_12 | -
HCYSMT: Homocysteine S-methyltransferase | S-Adenosyl-L-methionine + L-Homocysteine -> S-Adenosyl-L-homocysteine + H+ + L-Methionine | cytosol | 2.1.1.10 | k141_23_30 or k141_78_10 | -
METGL: Methionine g lyase | H2O + L-Methionine -> 2-Oxobutanoate + Methanethiol + Ammonium | cytosol | 4.4.1.11 | k141_106_119 or k141_3_43 | -
MS_1 | L-Homocysteine + 5 Methyltetrahydropteroyltri L glutamate C25H36N8O12 <-> Tetrahydropteroyltri L glutamate C24H34N8O12 + L-Methionine | cytosol | - | k141_271_32 | -
HCYSMT2: Homocysteine Methyltransferase | L-Homocysteine + S-Methyl-L-methionine -> H+ + 2 L-Methionine | cytosol | 2.1.1.10 | - | -
METS: Methionine synthase | 5-Methyltetrahydrofolate + L-Homocysteine -> H+ + L-Methionine + 5,6,7,8-Tetrahydrofolate | cytosol | 2.1.1.13 | k141_78_10 or k141_81_61 or (k141_78_10 and k141_81_61) | -
MHPGLUT: 5 methyltetrahydropteroyltriglutamate homocysteine S methyltransferase | L-Homocysteine + 5 Methyltetrahydropteroyltri L glutamate C25H36N8O12 -> Tetrahydropteroyltri L glutamate C24H34N8O12 + L-Methionine | cytosol | 2.1.1.14 | k141_81_61 | -
SHSL2: O succinylhomoserine lyase  H2S | Hydrogen sulfide + O-Succinyl-L-homoserine <-> L-Homocysteine + Succinate + H+ | cytosol | 2.5.1.-, 2.5.1.48 | k141_106_119 or k141_3_43 | -
SHSL2r: O-succinylhomoserine lyase (H2S) | Hydrogen sulfide + O-Succinyl-L-homoserine <-> H+ + L-Homocysteine + Succinate | cytosol | 2.5.1.-, 2.5.1.48 | k141_106_119 or k141_207_20 or k141_3_43 | -
AHSERL2: O acetylhomoserine  thiol  lyase | O Acetyl L homoserine + Hydrogen sulfide -> Acetate + H+ + L-Homocysteine | cytosol | 2.5.1.49 | k141_207_20 or k141_3_43 | -
DHPTDCs2: 4,5-dihydroxy-2,3-pentanedione cyclization (spontaneous) | 4,5-dihydroxy-2,3-pentanedione -> (2R,4S)-2-methyl-2,4-dihydroxydihydrofuran-3-one | cytosol | - | none (spontaneous) | -
MTHTHFSs: (2R,4S)-2-methyl-2,3,3,4-tetrahydroxytetrahydrofuran synthesis (spontaneous) | H2O + (2R,4S)-2-methyl-2,4-dihydroxydihydrofuran-3-one -> (2R,4S)-2-methyl-2,3,3,4-tetrahydroxytetrahydrofuran | cytosol | - | none (spontaneous) | -
HSST: Homoserine O-succinyltransferase | L-Homoserine + Succinyl-CoA -> CoA + O-Succinyl-L-homoserine | cytosol | 2.3.1.46 | k141_78_15 | -
SHSL4r: O succinylhomoserine lyase  elimination   reversible | H2O + O-Succinyl-L-homoserine -> 2-Oxobutanoate + H+ + Ammonium + Succinate | cytosol | 2.5.1.48, 4.2.99.9 | k141_106_119 or k141_3_43 | -
METSOXR1: L-methionine-S-oxide reductase | L-Methionine Sulfoxide + Reduced thioredoxin -> H2O + L-Methionine + Oxidized thioredoxin | cytosol | 1.8.4.13, 1.8.4.14 | k141_223_31 or (k141_223_31 and k141_254_16) or (k141_223_31 and k141_271_63) or (k141_223_31 and k141_81_16) or (k141_235_47 and k141_271_63) or (k141_235_47 and k141_81_16) or (k141_254_16 and k141_58_138) or (k141_271_63 and k141_58_138) or (k141_58_138 and k141_81_16) | -
METSOXR2: L-methionine-R-sulfoxide reductase | L-methionine-R-sulfoxide + Reduced thioredoxin -> H2O + L-Methionine + Oxidized thioredoxin | cytosol | 1.8.4.14 | k141_223_31 or k141_271_63 or k141_58_86 or k141_81_16 or (k141_223_31 and k141_254_16) or (k141_223_31 and k141_271_63) or (k141_223_31 and k141_81_16) or (k141_254_16 and k141_58_138) or (k141_271_63 and k141_58_138) or (k141_271_63 and k141_58_86) or (k141_58_138 and k141_81_16) or (k141_58_86 and k141_81_16) | -

Genes: k141_31_26, k141_31_27, k141_292_12, k141_207_20, k141_3_43, k141_241_25, k141_169_19, k141_193_27, k141_106_119, k141_226_75, k141_263_60, k141_139_65, k141_23_30, k141_78_10, k141_78_15, k141_117_21, k141_35_15, k141_185_53, k141_81_61, k141_223_31, k141_254_16, k141_271_63, k141_81_16, k141_235_47, k141_58_138, k141_58_86, k141_271_32, k141_147_9, k141_147_8, k141_143_31